# Biosynthesis of secondary metabolites - Leptospira biflexa serovar Patoc Patoc 1 (Ames) (part 2 of 2)
KEGG pathway lbf01110
Organism: Leptospira biflexa serovar Patoc Patoc 1 (Ames) (Prokaryotes > Bacteria > Spirochaetota > Leptospira)
Genes are placed on KEGG's reference pathway by orthology. The organism may not use every step.

## Further reactions
- Chorismate <=> Prephenate (R01715, EC 5.4.99.5). Catalysed by chorismate mutase / prephenate dehydratase: pheA (LBF_2319).
- Prephenate <=> Phenylpyruvate. Prephenate <=> Phenylpyruvate + H2O + CO2 (R01373, EC 4.2.1.51). Catalysed by chorismate mutase / prephenate dehydratase: pheA.
- Phenylpyruvate <=> L-Phenylalanine. L-Phenylalanine + 2-Oxoglutarate <=> Phenylpyruvate + L-Glutamate (R00694, EC 2.6.1.1, 2.6.1.9). Catalysed by aspartate aminotransferase: LBF_2463; histidinol-phosphate aminotransferase: hisC.
- L-Arogenate <=> L-Phenylalanine. L-Arogenate <=> L-Phenylalanine + H2O + CO2 (R00691, EC 4.2.1.51). Catalysed by chorismate mutase / prephenate dehydratase: pheA.
- L-Glutamate + L-Cysteine => gamma-L-Glutamyl-L-cysteine. ATP + L-Glutamate + L-Cysteine <=> ADP + Orthophosphate + gamma-L-Glutamyl-L-cysteine (R00894, EC 6.3.2.2). Catalysed by glutamate---cysteine ligase: gshA (LBF_1858).
- trans,trans-Farnesyl diphosphate <=> di-trans,poly-cis-Undecaprenyl diphosphate. trans,trans-Farnesyl diphosphate + 8 Isopentenyl diphosphate <=> di-trans,poly-cis-Undecaprenyl diphosphate + 8 Diphosphate (R06447, EC 2.5.1.31). Catalysed by undecaprenyl diphosphate synthase: uppS (LBF_2533).
- trans,trans-Farnesyl diphosphate <=> all-trans-Octaprenyl diphosphate. trans,trans-Farnesyl diphosphate + 5 Isopentenyl diphosphate <=> all-trans-Octaprenyl diphosphate + 5 Diphosphate (R09248, EC 2.5.1.90). Catalysed by octaprenyl-diphosphate synthase: ispA-2 (LBF_0624).
- Acetaldehyde <=> Acetate. Acetaldehyde + NAD+ + H2O <=> Acetate + NADH + H+ (R00710, EC 1.2.1.3). Catalysed by aldehyde dehydrogenase (NAD+): LBF_2843.
- Acetate <=> Acetyl-CoA. ATP + Acetate + CoA <=> AMP + Diphosphate + Acetyl-CoA (R00235, EC 6.2.1.1). Catalysed by acetyl-CoA synthetase: acsA (LBF_3332).
- Propanoyl-CoA + Acetyl-CoA <=> 2-Methylacetoacetyl-CoA. Propanoyl-CoA + Acetyl-CoA <=> CoA + 2-Methylacetoacetyl-CoA (R00927, EC 2.3.1.16). Catalysed by acetyl-CoA acyltransferase: paaJ-3, LBF_0491.
- Malonyl-CoA <=> Dodecanoyl-[acyl-carrier protein]. Malonyl-CoA + Acetyl-CoA <=> Dodecanoyl-[acyl-carrier protein] (R11671). Catalysed by 3-oxoacyl-[acyl-carrier protein] reductase: LBF_0018, LBF_0050, LBF_1930, LBF_2509; enoyl-[acyl-carrier protein] reductase I: LBF_1152.
- L-Aspartate <=> Oxaloacetate. L-Aspartate + 2-Oxoglutarate <=> Oxaloacetate + L-Glutamate (R00355, EC 2.6.1.1). Catalysed by aspartate aminotransferase: LBF_2463.
- Oxaloacetate <=> Phosphoenolpyruvate. ATP + Oxaloacetate <=> ADP + Phosphoenolpyruvate + CO2 (R00341, EC 4.1.1.49). Catalysed by phosphoenolpyruvate carboxykinase (ATP): pckA (LBF_2886).
- Pyruvate <=> Phosphoenolpyruvate. ATP + Pyruvate <=> ADP + Phosphoenolpyruvate (R00200, EC 2.7.1.40). Catalysed by pyruvate kinase: pykF (LBF_0740), pykF (LBF_4260).
- Pyruvate <=> Acetyl-CoA. Pyruvate + CoA + NAD+ <=> Acetyl-CoA + CO2 + NADH + H+ (R00209, EC 1.2.1.104). Catalysed by pyruvate dehydrogenase E1 component subunit beta: acoB (LBF_1506); dihydrolipoyl dehydrogenase: lpdA-1, lpdA-2; pyruvate dehydrogenase E2 component (dihydrolipoyllysine-residue acetyltransferase): acoC (LBF_1505).
- 4-Coumarate <=> 4-Hydroxystyrene. 4-Coumarate <=> 4-Hydroxystyrene + CO2 (R02952, EC 4.1.1.102). Catalysed by flavin prenyltransferase: ubiX.
- Sinapyl alcohol <=> Syringyl lignin (R03919, EC 1.11.1.21). Catalysed by catalase-peroxidase: katG (LBF_2421).
- L-Tyrosine <=> 3-(4-Hydroxyphenyl)pyruvate. L-Tyrosine + 2-Oxoglutarate <=> 3-(4-Hydroxyphenyl)pyruvate + L-Glutamate (R00734, EC 2.6.1.1, 2.6.1.9). Catalysed by aspartate aminotransferase: LBF_2463; histidinol-phosphate aminotransferase: hisC.
- Coniferyl alcohol <=> Guaiacyl lignin (R02596, EC 1.11.1.21). Catalysed by catalase-peroxidase: katG.
- 4-Coumaryl alcohol <=> p-Hydroxyphenyl lignin (R04007, EC 1.11.1.21). Catalysed by catalase-peroxidase: katG.
- Dimethylallyl diphosphate <=> tRNA containing 6-isopentenyladenosine. Dimethylallyl diphosphate + tRNA adenine <=> Diphosphate + tRNA containing 6-isopentenyladenosine (R01122, EC 2.5.1.75). Catalysed by tRNA dimethylallyltransferase: miaA (LBF_0460).
- Dimethylallyl diphosphate <=> 1-Hydroxy-2-methyl-2-butenyl 4-diphosphate. Dimethylallyl diphosphate + 2 Oxidized ferredoxin + H2O <=> 1-Hydroxy-2-methyl-2-butenyl 4-diphosphate + 2 Reduced ferredoxin + 2 H+ (R08210, EC 1.17.7.4). Catalysed by 4-hydroxy-3-methylbut-2-en-1-yl diphosphate reductase: lytB.
- Chorismate <=> 3-[(1-Carboxyvinyl)oxy]benzoate. Chorismate <=> 3-[(1-Carboxyvinyl)oxy]benzoate + H2O (R10666, EC 4.2.1.151). Catalysed by chorismate dehydratase: LBF_1712.
- Dehypoxanthine futalosine <=> Cyclic dehypoxanthine futalosine. Dehypoxanthine futalosine + S-Adenosyl-L-methionine <=> Cyclic dehypoxanthine futalosine + 5'-Deoxyadenosine + L-Methionine (R08588, EC 1.21.98.1). Catalysed by cyclic dehypoxanthinyl futalosine synthase: thiH (LBF_1748).
- Cyclic dehypoxanthine futalosine <=> 1,4-Dihydroxy-6-naphthoate. Cyclic dehypoxanthine futalosine <=> 1,4-Dihydroxy-6-naphthoate + Glycerone (R08589, EC 4.1.99.29). Catalysed by 5,8-dihydroxy-2-naphthoate synthase: LBF_4004.
- Menaquinone <=> Menaquinol. Menaquinone + H+ + NADH <=> Menaquinol + NAD+ (R02964, EC 1.6.5.2). Catalysed by NAD(P)H dehydrogenase (quinone): LBF_0591.
- Phylloquinol <=> Phylloquinone. Phylloquinone + NADH + H+ <=> Phylloquinol + NAD+ (R03816, EC 1.6.5.2). Catalysed by NAD(P)H dehydrogenase (quinone): LBF_0591.
- L-Valine <=> 3-Methyl-2-oxobutanoic acid. L-Valine + Pyruvate <=> 3-Methyl-2-oxobutanoic acid + L-Alanine (R01215, EC 2.6.1.66). Catalysed by valine--pyruvate aminotransferase: avtA (LBF_0672); alanine-synthesizing transaminase: LBF_3143.
- 2-Oxoglutarate <=> Succinyl-CoA. 2-Oxoglutarate + CoA + NAD+ <=> Succinyl-CoA + CO2 + NADH + H+ (R08549, EC 1.2.1.105). Catalysed by 2-oxoglutarate dehydrogenase E1 component: sucA (LBF_1022); dihydrolipoyl dehydrogenase: lpdA-1, lpdA-2; 2-oxoglutarate dehydrogenase E2 component (dihydrolipoamide succinyltransferase): aceF (LBF_1024).
- L-Glutamate <=> 2-Oxoglutarate. 2 L-Glutamate + NADP+ <=> L-Glutamine + 2-Oxoglutarate + NADPH + H+ (R00114, EC 1.4.1.13). Catalysed by glutamate synthase (NADPH) large chain: gltB (LBF_4066); glutamate synthase (NADPH) small chain: LBF_4065.
- L-Glutamate <=> L-Glutamyl 5-phosphate. ATP + L-Glutamate <=> ADP + L-Glutamyl 5-phosphate (R00239, EC 2.7.2.11). Catalysed by glutamate 5-kinase: proB (LBF_1724).
- L-Glutamate <=> N-Acetyl-L-glutamate. Acetyl-CoA + L-Glutamate <=> CoA + N-Acetyl-L-glutamate (R00259, EC 2.3.1.1). Catalysed by amino-acid N-acetyltransferase: LBF_0044; glutamate N-acetyltransferase / amino-acid N-acetyltransferase: argJ (LBF_3116); bifunctional N-acetylglutamate synthase/kinase: LBF_1740.
- N-Acetyl-L-glutamate <=> N-Acetyl-L-glutamate 5-phosphate. ATP + N-Acetyl-L-glutamate <=> ADP + N-Acetyl-L-glutamate 5-phosphate (R02649, EC 2.7.2.8). Catalysed by acetylglutamate kinase: argB (LBF_4165); bifunctional N-acetylglutamate synthase/kinase: LBF_1740.
- Uroporphyrinogen I <=> Coproporphyrinogen I. Uroporphyrinogen I <=> Coproporphyrinogen I + 4 CO2 (R04972, EC 4.1.1.37). Catalysed by uroporphyrinogen decarboxylase: hemE.
- Coproporphyrinogen III <=> Coproporphyrin III. Coproporphyrinogen III + 3 Oxygen <=> Coproporphyrin III + 3 Hydrogen peroxide (R04178, EC 1.3.3.15). Catalysed by protoporphyrinogen/coproporphyrinogen III oxidase: hemY.
- Heme <=> Heme O. Heme + H2O + trans,trans-Farnesyl diphosphate <=> Heme O + Diphosphate (R07411, EC 2.5.1.141). Catalysed by heme o synthase: cyoE (LBF_2606).
- Heme O <=> Heme A. Heme O + H2O + 2 Acceptor <=> Heme A + 2 Reduced acceptor (R07412, EC 1.17.99.9). Catalysed by heme a synthase: ctaA (LBF_2605).
- Heme <=> Biliverdin. Heme + 6 Reduced ferredoxin + 3 Oxygen + 6 H+ <=> Biliverdin + Fe2+ + CO + 6 Oxidized ferredoxin + 3 H2O (R11579, EC 1.14.15.20). Catalysed by heme oxygenase (biliverdin-producing, ferredoxin): LBF_0647.
- 3-Phospho-D-glycerate <=> 3-Phospho-D-glyceroyl phosphate. ATP + 3-Phospho-D-glycerate <=> ADP + 3-Phospho-D-glyceroyl phosphate (R01512, EC 2.7.2.3). Catalysed by phosphoglycerate kinase: pgk (LBF_2027).
- 3-Phospho-D-glycerate <=> 3-Phosphonooxypyruvate. 3-Phospho-D-glycerate + NAD+ <=> 3-Phosphonooxypyruvate + NADH + H+ (R01513, EC 1.1.1.95). Catalysed by D-3-phosphoglycerate dehydrogenase / 2-oxoglutarate reductase: LBF_1844, LBF_1952.
- L-Serine <=> Pyruvate. L-Serine <=> Pyruvate + Ammonia (R00220, EC 4.3.1.19). Catalysed by threonine dehydratase: ilvA (LBF_1539).
- L-Serine <=> O-Phospho-L-serine. O-Phospho-L-serine + H2O <=> L-Serine + Orthophosphate (R00582, EC 3.1.3.3). Catalysed by phosphoserine phosphatase: serB (LBF_0801).
- O-Phospho-L-serine <=> 3-Phosphonooxypyruvate. O-Phospho-L-serine + 2-Oxoglutarate <=> 3-Phosphonooxypyruvate + L-Glutamate (R04173, EC 2.6.1.52). Catalysed by phosphoserine aminotransferase: serC (LBF_2298).
- L-Homocysteine <=> L-Methionine. 5-Methyltetrahydrofolate + L-Homocysteine <=> Tetrahydrofolate + L-Methionine (R00946, EC 2.1.1.13). Catalysed by 5-methyltetrahydrofolate--homocysteine methyltransferase: metH (LBF_4176).
- 2-(2'-Methylthio)ethylmalic acid <=> 3-(2'-Methylthio)ethylmalic acid (R08620, EC 4.2.1.170). Catalysed by 3-isopropylmalate/(R)-2-methylmalate dehydratase large subunit: leuC-1, leuC.
- 2-Oxo-5-methylthiopentanoic acid <=> Homomethionine. 2-Oxo-5-methylthiopentanoic acid + L-Amino acid <=> Homomethionine + 2-Oxo acid (R08622, EC 2.6.1.-). Catalysed by branched-chain amino acid aminotransferase: ilvE.
- D-Glycerate <=> 2-Phospho-D-glycerate. D-Glycerate + ATP <=> 2-Phospho-D-glycerate + ADP (R08572, EC 2.7.1.165). Catalysed by glycerate 2-kinase: LBF_2384.
- 2-Phospho-D-glycerate <=> Phosphoenolpyruvate. 2-Phospho-D-glycerate <=> Phosphoenolpyruvate + H2O (R00658, EC 4.2.1.11). Catalysed by enolase 1/2/3: eno (LBF_1652).
- 2-Phospho-D-glycerate <=> 3-Phospho-D-glycerate (R01518, EC 5.4.2.12). Catalysed by 2,3-bisphosphoglycerate-independent phosphoglycerate mutase: gpmI (LBF_0478).
- Ammonia <=> L-Glutamine. L-Glutamine + H2O <=> L-Glutamate + Ammonia (R00256, EC 3.5.1.2, 6.3.5.5). Catalysed by carbamoyl-phosphate synthase large subunit: carB; carbamoyl-phosphate synthase small subunit: carA; phosphoribosylformylglycinamidine synthase subunit PurQ / glutaminase: LBF_1868.
- L-Proline <=> (S)-1-Pyrroline-5-carboxylate. L-Proline + NAD+ <=> (S)-1-Pyrroline-5-carboxylate + NADH + H+ (R01248, EC 1.5.1.2). Catalysed by pyrroline-5-carboxylate reductase: proC (LBF_1282).
- L-Proline <=> (S)-1-Pyrroline-5-carboxylate. L-Proline + NADP+ <=> (S)-1-Pyrroline-5-carboxylate + NADPH + H+ (R01251, EC 1.5.1.2). Catalysed by pyrroline-5-carboxylate reductase: proC.
- ATP + Glycerol <=> ADP + sn-Glycerol 3-phosphate (R00847, EC 2.7.1.30). Catalysed by glycerol kinase: glpK-1 (LBF_1269).
- Links D-Glyceraldehyde and D-Glycerate. D-Glyceraldehyde + NAD+ + H2O <=> D-Glycerate + NADH + H+ (R01752, EC 1.2.1.3). Catalysed by aldehyde dehydrogenase (NAD+): LBF_2843.
- Links Triacylglycerol and 1,2-Diacyl-sn-glycerol. Triacylglycerol + H2O <=> 1,2-Diacyl-sn-glycerol + Fatty acid (R02250, EC 3.1.1.3). Catalysed by triacylglycerol lipase: LBF_0750, LBF_0752, LBF_0853.
- CDP-diacylglycerol <=> Phosphatidylserine. CDP-diacylglycerol + L-Serine <=> CMP + Phosphatidylserine (R01800, EC 2.7.8.8). Catalysed by CDP-diacylglycerol---serine O-phosphatidyltransferase: pssA (LBF_1266).
- Phosphatidylserine <=> Phosphatidylethanolamine. Phosphatidylserine <=> Phosphatidylethanolamine + CO2 (R02055, EC 4.1.1.65). Catalysed by phosphatidylserine decarboxylase: LBF_2474.
- Phosphatidate <=> CDP-diacylglycerol. CTP + Phosphatidate <=> Diphosphate + CDP-diacylglycerol (R01799, EC 2.7.7.41). Catalysed by phosphatidate cytidylyltransferase: cdsA (LBF_2532).
- Phosphatidate <=> 1-Acyl-sn-glycerol 3-phosphate. Phosphatidate + CoA <=> 1-Acyl-sn-glycerol 3-phosphate + Acyl-CoA (R02241, EC 2.3.1.51). Catalysed by 1-acyl-sn-glycerol-3-phosphate acyltransferase: LBF_3085.
- ADP <=> ATP. ATP + NDP <=> ADP + Nucleoside triphosphate (R00331, EC 2.7.4.6). Catalysed by nucleoside-diphosphate kinase: ndk (LBF_0084).
- L-Glutamate 5-semialdehyde <=> L-Glutamyl 5-phosphate. L-Glutamate 5-semialdehyde + Orthophosphate + NADP+ <=> L-Glutamyl 5-phosphate + NADPH + H+ (R03313, EC 1.2.1.41). Catalysed by glutamate-5-semialdehyde dehydrogenase: proA (LBF_1725).
- N-Acetyl-L-glutamate 5-semialdehyde <=> N-Acetyl-L-glutamate 5-phosphate. N-Acetyl-L-glutamate 5-semialdehyde + Orthophosphate + NADP+ <=> N-Acetyl-L-glutamate 5-phosphate + NADPH + H+ (R03443, EC 1.2.1.38). Catalysed by N-acetyl-gamma-glutamyl-phosphate reductase: argC (LBF_1430).
- S-Adenosylmethioninamine + Putrescine <=> Spermidine. S-Adenosylmethioninamine + Putrescine <=> 5'-Methylthioadenosine + Spermidine (R01920, EC 2.5.1.16). Catalysed by spermidine synthase: speE (LBF_4103).
- sn-Glycerol 3-phosphate <=> Glycerone phosphate. sn-Glycerol 3-phosphate + NAD+ <=> Glycerone phosphate + NADH + H+ (R00842, EC 1.1.1.94). Catalysed by glycerol-3-phosphate dehydrogenase (NAD(P)+): gpsA (LBF_0334).
- sn-Glycerol 3-phosphate <=> Glycerone phosphate. sn-Glycerol 3-phosphate + NADP+ <=> Glycerone phosphate + NADPH + H+ (R00844, EC 1.1.1.94). Catalysed by glycerol-3-phosphate dehydrogenase (NAD(P)+): gpsA.
- sn-Glycerol 3-phosphate <=> Glycerone phosphate. sn-Glycerol 3-phosphate + FAD <=> Glycerone phosphate + FADH2 (R00848, EC 1.1.5.3). Catalysed by glycerol-3-phosphate dehydrogenase: glpA (LBF_0724), glpA-1 (LBF_1517), glpA-2 (LBF_4040).
- sn-Glycerol 3-phosphate <=> 1-Acyl-sn-glycerol 3-phosphate. Acyl phosphate + sn-Glycerol 3-phosphate <=> 1-Acyl-sn-glycerol 3-phosphate + Orthophosphate (R12241, EC 2.3.1.275). Catalysed by acyl phosphate:glycerol-3-phosphate acyltransferase: LBF_1359.
- D-Ribulose 5-phosphate <=> D-Xylulose 5-phosphate (R01529, EC 5.1.3.1). Catalysed by ribulose-phosphate 3-epimerase: rpe (LBF_1609).
- 2-Polyprenyl-6-methoxy-1,4-benzoquinone <=> 2-Polyprenyl-3-methyl-6-methoxy-1,4-benzoquinone. 2-Polyprenyl-6-methoxy-1,4-benzoquinone + S-Adenosyl-L-methionine <=> 2-Polyprenyl-3-methyl-6-methoxy-1,4-benzoquinone + S-Adenosyl-L-homocysteine (R08774). Catalysed by demethylmenaquinone methyltransferase / 2-methoxy-6-polyprenyl-1,4-benzoquinol methylase: ubiE.
- D-Fructose 6-phosphate <=> D-Fructose 1,6-bisphosphate. ATP + D-Fructose 6-phosphate <=> ADP + D-Fructose 1,6-bisphosphate (R00756, EC 2.7.1.11). Catalysed by 6-phosphofructokinase 1: pfkA (LBF_4172).
- D-Fructose 1,6-bisphosphate <=> Glycerone phosphate + D-Glyceraldehyde 3-phosphate (R01068, EC 4.1.2.13). Catalysed by fructose-bisphosphate aldolase, class I: LBF_1370.
- D-Glyceraldehyde 3-phosphate <=> Glycerone phosphate (R01015, EC 5.3.1.1). Catalysed by triosephosphate isomerase (TIM): tpiA (LBF_2028).
- D-Glyceraldehyde 3-phosphate <=> 3-Phospho-D-glyceroyl phosphate. D-Glyceraldehyde 3-phosphate + Orthophosphate + NAD+ <=> 3-Phospho-D-glyceroyl phosphate + NADH + H+ (R01061, EC 1.2.1.12). Catalysed by glyceraldehyde 3-phosphate dehydrogenase (phosphorylating): gapA (LBF_2026).
- D-Glyceraldehyde 3-phosphate + D-Fructose 6-phosphate <=> D-Erythrose 4-phosphate + D-Xylulose 5-phosphate. D-Fructose 6-phosphate + D-Glyceraldehyde 3-phosphate <=> D-Erythrose 4-phosphate + D-Xylulose 5-phosphate (R01067, EC 2.2.1.1). Catalysed by transketolase: tktN (LBF_0622), tktC (LBF_2865).
- D-Glyceraldehyde 3-phosphate + Sedoheptulose 7-phosphate <=> D-Xylulose 5-phosphate + D-Ribose 5-phosphate. Sedoheptulose 7-phosphate + D-Glyceraldehyde 3-phosphate <=> D-Ribose 5-phosphate + D-Xylulose 5-phosphate (R01641, EC 2.2.1.1). Catalysed by transketolase: tktN, tktC.
- D-Ribose 5-phosphate <=> 5-Phospho-alpha-D-ribose 1-diphosphate. ATP + D-Ribose 5-phosphate <=> AMP + 5-Phospho-alpha-D-ribose 1-diphosphate (R01049, EC 2.7.6.1). Catalysed by ribose-phosphate pyrophosphokinase: prsA (LBF_0229).
- D-Ribose 5-phosphate <=> D-Ribulose 5-phosphate (R01056, EC 5.3.1.6). Catalysed by ribose 5-phosphate isomerase B: rpiB (LBF_2300).
- D-Glyceraldehyde 3-phosphate + Sedoheptulose 7-phosphate <=> D-Erythrose 4-phosphate + D-Fructose 6-phosphate. Sedoheptulose 7-phosphate + D-Glyceraldehyde 3-phosphate <=> D-Erythrose 4-phosphate + D-Fructose 6-phosphate (R08575, EC 2.2.1.2). Catalysed by transaldolase: mipB (LBF_1413).
- D-Fructose 6-phosphate <=> D-Fructose 1,6-bisphosphate. D-Fructose 1,6-bisphosphate + H2O <=> D-Fructose 6-phosphate + Orthophosphate (R00762, EC 3.1.3.11). Catalysed by fructose-1,6-bisphosphatase I: fbp (LBF_1510).
- L-2-Aminoadipate <=> 2-Oxoadipate. L-2-Aminoadipate + 2-Oxoglutarate <=> 2-Oxoadipate + L-Glutamate (R01939, EC 2.6.1.39). Catalysed by 2-aminoadipate transaminase: LBF_1402.
- 2-Oxoadipate <=> Glutaryl-CoA. 2-Oxoadipate + CoA + NAD+ <=> Glutaryl-CoA + CO2 + NADH + H+ (R01933, EC 1.2.1.-). Catalysed by dihydrolipoyl dehydrogenase: lpdA-1, lpdA-2; 2-oxoglutarate dehydrogenase E2 component (dihydrolipoamide succinyltransferase): aceF.
- Deacetylcephalosporin C <=> Cephalosporin C. Cephalosporin C + H2O <=> Deacetylcephalosporin C + Acetate (R03062, EC 3.1.1.41). Catalysed by cephalosporin-C deacetylase: LBF_1671.
- Indole <=> L-Tryptophan. L-Serine + Indole <=> L-Tryptophan + H2O (R00674, EC 4.2.1.20). Catalysed by tryptophan synthase alpha chain: trpA; tryptophan synthase beta chain: trpB.
- S-Adenosyl-L-methionine <=> S-Adenosylmethioninamine. S-Adenosyl-L-methionine + H+ <=> S-Adenosylmethioninamine + CO2 (R00178, EC 4.1.1.50). Catalysed by S-adenosylmethionine decarboxylase: speD (LBF_2216).
- L-Arginine <=> Agmatine. L-Arginine <=> Agmatine + CO2 (R00566, EC 4.1.1.19). Catalysed by arginine decarboxylase: ldcC (LBF_0670).
- Prephenate <=> 3-(4-Hydroxyphenyl)pyruvate. Prephenate + NAD+ <=> 3-(4-Hydroxyphenyl)pyruvate + CO2 + NADH + H+ (R01728, EC 1.3.1.12). Catalysed by prephenate dehydrogenase: tyrA (LBF_2318).
- Isocitrate <=> Oxalosuccinate. Isocitrate + NADP+ <=> Oxalosuccinate + NADPH + H+ (R01899, EC 1.1.1.42). Catalysed by isocitrate dehydrogenase: icdA (LBF_2792).
- Oxalosuccinate <=> 2-Oxoglutarate. Oxalosuccinate <=> 2-Oxoglutarate + CO2 (R00268, EC 1.1.1.42). Catalysed by isocitrate dehydrogenase: icdA.
- (S)-Malate <=> Oxaloacetate. (S)-Malate + Quinone <=> Oxaloacetate + Hydroquinone (R00361, EC 1.1.5.4). Catalysed by malate dehydrogenase (quinone): mqo (LBF_1037).
- (S)-Malate <=> Fumarate. (S)-Malate <=> Fumarate + H2O (R01082, EC 4.2.1.2). Catalysed by fumarate hydratase, class I: fumAB (LBF_3027); fumarate hydratase, class II: fumC (LBF_3021).
- D-Glucose 1-phosphate <=> alpha-D-Glucose 6-phosphate (R00959, EC 5.4.2.2). Catalysed by phosphoglucomutase: manB-2.
- alpha-D-Glucose 6-phosphate <=> beta-D-Glucose 6-phosphate (R02739, EC 5.3.1.9). Catalysed by glucose-6-phosphate isomerase: pgi (LBF_0074).
- alpha-D-Glucose 6-phosphate <=> beta-D-Fructose 6-phosphate (R02740, EC 5.3.1.9). Catalysed by glucose-6-phosphate isomerase: pgi.
- alpha-D-Glucose 6-phosphate <=> D-Fructose 6-phosphate (R13199, EC 5.3.1.9). Catalysed by glucose-6-phosphate isomerase: pgi.
- D-Glucose 1-phosphate <=> D-Glucose 6-phosphate (R08639, EC 5.4.2.2). Catalysed by phosphoglucomutase: manB-2.
- D-Glucose 6-phosphate <=> D-Glucose. ATP + D-Glucose <=> ADP + D-Glucose 6-phosphate (R00299, EC 2.7.1.2). Catalysed by glucokinase: LBF_1442.
- D-Glucose 6-phosphate <=> D-Fructose 6-phosphate (R00771, EC 5.3.1.9). Catalysed by glucose-6-phosphate isomerase: pgi.
- 1D-myo-Inositol 3-phosphate <=> myo-Inositol. 1D-myo-Inositol 3-phosphate + H2O <=> myo-Inositol + Orthophosphate (R01187, EC 3.1.3.25). Catalysed by myo-inositol-1(or 4)-monophosphatase: LBF_0028, LBF_1586, suhB (LBF_3153).
- Starch <=> D-Glucose 1-phosphate. Starch + Orthophosphate <=> Amylose + D-Glucose 1-phosphate (R02111, EC 2.4.1.1). Catalysed by glycogen phosphorylase: glgP (LBF_0896); 4-alpha-glucanotransferase: malQ (LBF_1371).
- L-Homoserine <=> O-Succinyl-L-homoserine. Succinyl-CoA + L-Homoserine <=> CoA + O-Succinyl-L-homoserine (R01777, EC 2.3.1.46). Catalysed by homoserine O-acetyltransferase/O-succinyltransferase: metX (LBF_1541).
- Succinate <=> Succinyl-CoA. ATP + Succinate + CoA <=> ADP + Orthophosphate + Succinyl-CoA (R00405, EC 6.2.1.5). Catalysed by succinyl-CoA synthetase alpha subunit: sucD (LBF_2004); succinyl-CoA synthetase beta subunit: sucC (LBF_2003).
- Succinate <=> Fumarate. Quinone + Succinate <=> Hydroquinone + Fumarate (R02164, EC 1.3.5.1). Catalysed by succinate dehydrogenase flavoprotein subunit: sdhA (LBF_1646), sdhA-1 (LBF_3026); succinate dehydrogenase iron-sulfur subunit: sdhB (LBF_1647); succinate dehydrogenase cytochrome b subunit: LBF_1645.
- L-Threonine <=> 2-Oxobutanoate. L-Threonine <=> 2-Oxobutanoate + Ammonia (R00996, EC 4.3.1.19). Catalysed by threonine dehydratase: ilvA.
- Penicillin <=> 6-Aminopenicillanate. Penicillin + H2O <=> Carboxylate + 6-Aminopenicillanate (R02170, EC 3.5.1.11). Catalysed by penicillin G amidase: LBF_0833.
- Fe-coproporphyrin III <=> Coproporphyrin III. Fe-coproporphyrin III + 2 H+ <=> Coproporphyrin III + Fe2+ (R11329, EC 4.99.1.9). Catalysed by protoporphyrin/coproporphyrin ferrochelatase: hemH.
- Aminofructose 6-phosphate <=> Iminoerythrose 4-phosphate. Aminofructose 6-phosphate + D-Ribose 5-phosphate <=> Iminoerythrose 4-phosphate + Sedoheptulose 7-phosphate (R06590, EC 2.2.1.1). Catalysed by transketolase: tktN, tktC.
- AMP <=> ADP. ATP + AMP <=> 2 ADP (R00127, EC 2.7.4.3). Catalysed by adenylate kinase: adk (LBF_1892).
- IMP <=> 1-(5'-Phosphoribosyl)-5-formamido-4-imidazolecarboxamide. IMP + H2O <=> 1-(5'-Phosphoribosyl)-5-formamido-4-imidazolecarboxamide (R01127, EC 3.5.4.10). Catalysed by phosphoribosylaminoimidazolecarboxamide formyltransferase / IMP cyclohydrolase: purH (LBF_1416).
- IMP <=> Xanthosine 5'-phosphate. IMP + NAD+ + H2O <=> Xanthosine 5'-phosphate + NADH + H+ (R01130, EC 1.1.1.205). Catalysed by IMP dehydrogenase: imdH (LBF_1218).
- Xanthosine 5'-phosphate <=> Xanthine. Xanthosine 5'-phosphate + Diphosphate <=> Xanthine + 5-Phospho-alpha-D-ribose 1-diphosphate (R02142, EC 2.4.2.8). Catalysed by hypoxanthine phosphoribosyltransferase: hpt (LBF_3048).
- Xanthosine 5'-phosphate <=> Xanthosine. Xanthosine 5'-phosphate + H2O <=> Xanthosine + Orthophosphate (R02719, EC 3.1.3.5). Catalysed by 5'/3'-nucleotidase: surE (LBF_0439).
- Xanthosine <=> Xanthine. Xanthosine + Orthophosphate <=> Xanthine + alpha-D-Ribose 1-phosphate (R02297, EC 2.4.2.1). Catalysed by purine/pyrimidine-nucleoside phosphorylase: LBF_5007.
- Sulfate <=> Adenylyl sulfate. ATP + Sulfate <=> Diphosphate + Adenylyl sulfate (R00529, EC 2.7.7.4). Catalysed by sulfate adenylyltransferase subunit 1: cysN (LBF_1139); sulfate adenylyltransferase subunit 2: cysH-2 (LBF_1140).
- Ethanol <=> Acetaldehyde. Ethanol + NAD+ <=> Acetaldehyde + NADH + H+ (R00754, EC 1.1.1.1). Catalysed by alcohol dehydrogenase, propanol-preferring: LBF_3179.
- 5-Phosphoribosylamine <=> 5-Phospho-alpha-D-ribose 1-diphosphate. 5-Phosphoribosylamine + Diphosphate + L-Glutamate <=> L-Glutamine + 5-Phospho-alpha-D-ribose 1-diphosphate + H2O (R01072, EC 2.4.2.14). Catalysed by amidophosphoribosyltransferase: purF (LBF_0168).
- L-Leucine <=> 4-Methyl-2-oxopentanoate. L-Leucine + 2-Oxoglutarate <=> 4-Methyl-2-oxopentanoate + L-Glutamate (R01090, EC 2.6.1.42). Catalysed by branched-chain amino acid aminotransferase: ilvE.
- Butanoyl-CoA <=> Crotonoyl-CoA. Butanoyl-CoA + FAD <=> FADH2 + Crotonoyl-CoA (R01175, EC 1.3.8.7). Catalysed by acyl-CoA dehydrogenase: LBF_0057, caiA-2 (LBF_2232), caiA-4 (LBF_3219).
- beta-D-Glucose <=> beta-D-Glucose 6-phosphate. ATP + beta-D-Glucose <=> ADP + beta-D-Glucose 6-phosphate (R01600, EC 2.7.1.2). Catalysed by glucokinase: LBF_1442.
- Apo-[acyl-carrier protein] <=> Acyl-carrier protein. CoA + Apo-[acyl-carrier protein] <=> Adenosine 3',5'-bisphosphate + Acyl-carrier protein (R01625, EC 2.7.8.7). Catalysed by holo-[acyl-carrier protein] synthase: acpS (LBF_2564).
- alpha-D-Glucose <=> alpha-D-Glucose 6-phosphate. ATP + alpha-D-Glucose <=> ADP + alpha-D-Glucose 6-phosphate (R01786, EC 2.7.1.2). Catalysed by glucokinase: LBF_1442.
- N-Acetylornithine <=> N-Acetyl-L-glutamate 5-semialdehyde. N-Acetylornithine + 2-Oxoglutarate <=> N-Acetyl-L-glutamate 5-semialdehyde + L-Glutamate (R02283, EC 2.6.1.11). Catalysed by acetylornithine/N-succinyldiaminopimelate aminotransferase: argD (LBF_2250).
- (S)-3-Hydroxybutanoyl-CoA <=> Crotonoyl-CoA. (S)-3-Hydroxybutanoyl-CoA <=> Crotonoyl-CoA + H2O (R03026, EC 4.2.1.150). Catalysed by short-chain-enoyl-CoA hydratase: LBF_0108, LBF_0894.
- (S)-2-Methylbutanoyl-CoA <=> 2-Methylbut-2-enoyl-CoA. (S)-2-Methylbutanoyl-CoA + Acceptor <=> 2-Methylbut-2-enoyl-CoA + Reduced acceptor (R03172, EC 1.3.8.7). Catalysed by acyl-CoA dehydrogenase: LBF_0057, caiA-2, caiA-4.
- 5-Phosphoribosylamine <=> 5'-Phosphoribosylglycinamide. ATP + 5-Phosphoribosylamine + Glycine <=> ADP + Orthophosphate + 5'-Phosphoribosylglycinamide (R04144, EC 6.3.4.13). Catalysed by phosphoribosylamine---glycine ligase: purD (LBF_0244).
- 5'-Phosphoribosylglycinamide <=> 5'-Phosphoribosyl-N-formylglycinamide. 10-Formyltetrahydrofolate + 5'-Phosphoribosylglycinamide <=> Tetrahydrofolate + 5'-Phosphoribosyl-N-formylglycinamide (R04325, EC 2.1.2.2). Catalysed by phosphoribosylglycinamide formyltransferase 1: purN (LBF_1417).
- 5'-Phosphoribosyl-N-formylglycinamide <=> 2-(Formamido)-N1-(5'-phosphoribosyl)acetamidine. ATP + 5'-Phosphoribosyl-N-formylglycinamide + L-Glutamine + H2O <=> ADP + Orthophosphate + 2-(Formamido)-N1-(5'-phosphoribosyl)acetamidine + L-Glutamate (R04463, EC 6.3.5.3). Catalysed by phosphoribosylformylglycinamidine synthase subunit PurS: purS (LBF_1869); phosphoribosylformylglycinamidine synthase subunit PurQ / glutaminase: LBF_1868; phosphoribosylformylglycinamidine synthase subunit PurL: purL (LBF_2099).
- 2-(Formamido)-N1-(5'-phosphoribosyl)acetamidine <=> Aminoimidazole ribotide. ATP + 2-(Formamido)-N1-(5'-phosphoribosyl)acetamidine <=> ADP + Orthophosphate + Aminoimidazole ribotide (R04208, EC 6.3.3.1). Catalysed by phosphoribosylformylglycinamidine cyclo-ligase: purM (LBF_0881).
- Aminoimidazole ribotide <=> 5-Carboxyamino-1-(5-phospho-D-ribosyl)imidazole. ATP + Aminoimidazole ribotide + HCO3- <=> ADP + Orthophosphate + 5-Carboxyamino-1-(5-phospho-D-ribosyl)imidazole (R07404, EC 6.3.4.18). Catalysed by 5-(carboxyamino)imidazole ribonucleotide synthase: purK (LBF_1702).
- 5-Carboxyamino-1-(5-phospho-D-ribosyl)imidazole <=> 1-(5-Phospho-D-ribosyl)-5-amino-4-imidazolecarboxylate (R07405, EC 5.4.99.18). Catalysed by 5-(carboxyamino)imidazole ribonucleotide mutase: purE (LBF_1701).
- 1-(5-Phospho-D-ribosyl)-5-amino-4-imidazolecarboxylate <=> 1-(5'-Phosphoribosyl)-5-amino-4-(N-succinocarboxamide)-imidazole. ATP + 1-(5-Phospho-D-ribosyl)-5-amino-4-imidazolecarboxylate + L-Aspartate <=> ADP + Orthophosphate + 1-(5'-Phosphoribosyl)-5-amino-4-(N-succinocarboxamide)-imidazole (R04591, EC 6.3.2.6). Catalysed by phosphoribosylaminoimidazole-succinocarboxamide synthase: purC (LBF_1870).
- 1-(5'-Phosphoribosyl)-5-amino-4-(N-succinocarboxamide)-imidazole <=> 1-(5'-Phosphoribosyl)-5-amino-4-imidazolecarboxamide. 1-(5'-Phosphoribosyl)-5-amino-4-(N-succinocarboxamide)-imidazole <=> Fumarate + 1-(5'-Phosphoribosyl)-5-amino-4-imidazolecarboxamide (R04559, EC 4.3.2.2). Catalysed by adenylosuccinate lyase: purB (LBF_0049).
- 1-(5'-Phosphoribosyl)-5-amino-4-imidazolecarboxamide <=> 1-(5'-Phosphoribosyl)-5-formamido-4-imidazolecarboxamide. 10-Formyltetrahydrofolate + 1-(5'-Phosphoribosyl)-5-amino-4-imidazolecarboxamide <=> Tetrahydrofolate + 1-(5'-Phosphoribosyl)-5-formamido-4-imidazolecarboxamide (R04560, EC 2.1.2.3). Catalysed by phosphoribosylaminoimidazolecarboxamide formyltransferase / IMP cyclohydrolase: purH.
- 5'-Phosphoribosylglycinamide <=> 5'-Phosphoribosyl-N-formylglycinamide. Formate + ATP + 5'-Phosphoribosylglycinamide <=> ADP + Orthophosphate + 5'-Phosphoribosyl-N-formylglycinamide (R06974, EC 6.3.1.21). Catalysed by phosphoribosylglycinamide formyltransferase 2: purT (LBF_2651).
- 2-Octaprenyl-6-methoxy-1,4-benzoquinone <=> 2-Octaprenyl-3-methyl-6-methoxy-1,4-benzoquinone. 2-Octaprenyl-6-methoxy-1,4-benzoquinone + S-Adenosyl-L-methionine <=> 2-Octaprenyl-3-methyl-6-methoxy-1,4-benzoquinone + S-Adenosyl-L-homocysteine (R04990). Catalysed by demethylmenaquinone methyltransferase / 2-methoxy-6-polyprenyl-1,4-benzoquinol methylase: ubiE.
- UDP-glucose <=> D-Glucose 1-phosphate. UTP + D-Glucose 1-phosphate <=> Diphosphate + UDP-glucose (R00289, EC 2.7.7.9). Catalysed by UTP--glucose-1-phosphate uridylyltransferase: LBF_4079.
- Sucrose <=> D-Fructose. Sucrose + H2O <=> D-Fructose + D-Glucose (R00801, EC 3.2.1.20). Catalysed by alpha-glucosidase: LBF_2215, LBF_3272.
- UDP-glucose <=> alpha,alpha'-Trehalose 6-phosphate. UDP-glucose + alpha-D-Glucose 6-phosphate <=> UDP + alpha,alpha'-Trehalose 6-phosphate (R02737, EC 2.4.1.15). Catalysed by trehalose 6-phosphate synthase/phosphatase: otsAB (LBF_2539).
- alpha,alpha'-Trehalose 6-phosphate <=> alpha,alpha-Trehalose. alpha,alpha'-Trehalose 6-phosphate + H2O <=> alpha,alpha-Trehalose + Orthophosphate (R02778, EC 3.1.3.12). Catalysed by trehalose 6-phosphate synthase/phosphatase: otsAB.
- Enzyme N6-(dihydrolipoyl)lysine + NAD+ <=> Enzyme N6-(lipoyl)lysine + NADH + H+ (R07618, EC 1.8.1.4). Catalysed by dihydrolipoyl dehydrogenase: lpdA-1, lpdA-2.

## Modules complete in this genome
- Lysine biosynthesis, DAP aminotransferase pathway, aspartate => lysine (M00527)
- Valine/isoleucine biosynthesis, pyruvate => valine / 2-oxobutanoate => isoleucine (M00019)
- Cysteine biosynthesis, serine => cysteine (M00021)
- Tryptophan biosynthesis, chorismate => tryptophan (M00023)
- Pantothenate biosynthesis, valine/L-aspartate => pantothenate (M00119)
- Threonine biosynthesis, aspartate => homoserine => threonine (M00018)
- Leucine biosynthesis, 2-oxoisovalerate => 2-oxoisocaproate (M00432)

## Related pathways
- Glycolysis / Gluconeogenesis; Citrate cycle (TCA cycle); Pentose phosphate pathway; Ascorbate and aldarate metabolism; Ubiquinone and other terpenoid-quinone biosynthesis; Arginine biosynthesis; Purine metabolism; Alanine, aspartate and glutamate metabolism; Glycine, serine and threonine metabolism; Monobactam biosynthesis; Cysteine and methionine metabolism; Valine, leucine and isoleucine degradation; Valine, leucine and isoleucine biosynthesis; Lysine biosynthesis; Penicillin and cephalosporin biosynthesis; Carbapenem biosynthesis; Histidine metabolism; Tryptophan metabolism; Phenylalanine, tyrosine and tryptophan biosynthesis; Novobiocin biosynthesis; Cyanoamino acid metabolism; Starch and sucrose metabolism; Streptomycin biosynthesis; Polyketide sugar unit biosynthesis; Acarbose and validamycin biosynthesis; Glycerophospholipid metabolism; alpha-Linolenic acid metabolism; Glyoxylate and dicarboxylate metabolism; Butanoate metabolism; Riboflavin metabolism; Pantothenate and CoA biosynthesis; Porphyrin metabolism; Terpenoid backbone biosynthesis
